Riboflavin metabolism in an organism or community that the file does not name
Subsystem of SRR9206046.asm1 (Gibbons-Lab/2021_microbiome_course_data), a genome-scale metabolic model of an organism or community that the file does not name. It holds 3 reactions and 4 genes.
The model file names no subsystems; reactions are grouped by the subsystem or pathway that their identifiers have in BiGG, VMH, KEGG or MetaCyc, so a group may be only a fragment of its pathway.

reaction | equation | compartment | EC | gene rule | PMID
Acid phosphatase (FMN) | FMN C17H19N4O9P + H2O => Phosphate + Riboflavin C17H20N4O6 | cytosol | 3.1.3.102, 3.1.3.2 | k141_37_55 or k141_54_63 | -
GTP cyclohydrolase II | GTP + 3 H2O => 2 5 Diamino 6 hydroxy 4 5 phosphoribosylamino pyrimidine + Formate + 2 H+ + Diphosphate | cytosol | - | k141_48_144 | -
Diaminohydroxyphosphoribosylaminopyrimidine deaminase | 2 5 Diamino 6 hydroxy 4 5 phosphoribosylamino pyrimidine + H2O + H+ => 5-Amino-6-(5'-phosphoribosylamino)uracil + Ammonium | cytosol | - | k141_56_35 | -

Genes: k141_37_55, k141_54_63, k141_56_35, k141_48_144